778_or_mb1_mdr_rdr_dp_mb2_lib_bz_fix (JorgeAEP/JorgeEspejel_MasterThesis): Central Metabolism
Organism: an organism or community that the file does not name
6 reactions and 7 genes.
The model file names no subsystems; reactions are grouped by the subsystem or pathway that their identifiers have in BiGG, VMH, KEGG or MetaCyc, so a group may be only a fragment of its pathway.

1. 1,3-propanediol dehydrogenase (13PPDH), EC 1.1.1.202
   3-Hydroxypropanal + H+ + NADH <-> 1,3-Propanediol + NAD+  (cytosol)
   Genes: CMBLPF_02713

2. Glycerol-3-phosphate dehydrogenase (FAD) (G3PD), EC 1.1.5.3, 1.1.99.5
   FAD + Glycerol 3-phosphate <-> Dihydroxyacetone phosphate + FADH2  (cytosol)
   Genes: CMBLPF_03280

3. Inositol 2-dehydrogenase (INS2D), EC 1.1.1.18
   Myo-Inositol + NAD+ -> 2-Inosose + H+ + NADH  (cytosol)
   Genes: CMBLPF_03061 or CMBLPF_04378 or CMBLPF_04838

4. 3-oxoacid CoA-transferase (Succinyl-CoA: acetoacetate) (OCOAT1), EC 2.8.3.5
   Acetoacetate + Succinyl-CoA <-> Acetoacetyl-CoA + Succinate  (cytosol)
   Genes: CMBLPF_06113

5. Pyruvate,phosphate dikinase. (PPDK), EC 2.7.9.1
   ATP + Phosphate + Pyruvate -> AMP + H+ + Phosphoenolpyruvate + Diphosphate  (cytosol)
   Genes: CMBLPF_01111

6. Vinylacetyl-CoA Delta-isomerase (VACOAI), EC 5.3.3.3
   Vinylacetyl-CoA <-> Crotonoyl-CoA  (cytosol)